Path2Models BMID000000142459: Tetracycline biosynthesis
Organism: Octadecabacter arcticus 238
1 reaction and 5 genes.
The model assigns no subsystems; reactions are grouped by the KEGG pathway of their KEGG reaction, so a group may be only a fragment of its pathway. Arrows are two-way because the pipeline did not curate directions.

1. Acetyl-CoA:carbon-dioxide ligase (ADP-forming) (MNXR358_i), EC 6.4.1.2
   H(+) + malonyl-CoA(5-) + ADP + phosphate <=> acetyl-CoA(4-) + ATP + bicarbonate  (intracellular)
   Genes: OA238_c01260 or OA238_c25070 or OA238_c25080 or OA238_c37270 or OA238_c42840